formaldehyde oxidation VII (THF pathway) in Escherichia coli O157:H7 str. Sakai
Subsystem of Escherichia_coli_O157:H7_str._Sakai_Metacyc (JunGeng/Microbiota-D3), a genome-scale metabolic model of Escherichia coli O157:H7 str. Sakai. It holds 3 reactions and 2 genes.

- (-)CH2H4folate + NADP+ <=> 5-10-METHENYL-THF-GLU-N + NADPH in the system. NADP-dependent methylene tetrahydrofolate dehydrogenase;NADP+-dependent methylenetetrahydrofolate dehydrogenase;NADP-dependent methylenetetrahydrofolate dehydrogenase;5,10-methylenetetrahydrofolate:NADP+ oxidoreductase (EC 1.5.1.5), encoded by folD.
- 5-10-METHENYL-THF-GLU-N + H2O <=> FORMYL-THF-GLU-N + H+ in the system. methenyl tetrahydrofolate cyclohydrolase;methenyltetrahydrofolate cyclohydrolase;5,10-methenyltetrahydrofolate 5-hydrolase (decyclizing);5,10-methenyl-tetrahydropteroyl-[gamma-Glu] 5-hydrolase (decyclizing) (EC 3.5.4.9), encoded by folD.
- FORMYL-THF-GLU-N + H2O => formate + H+ + H4PteGlun in the system. 10-formyltetrahydrofolate hydrolase;formyltetrahydrofolate deformylase (EC 3.5.1.10), encoded by purU.